Cardiolipin Biosynthesis CL(18:2(9Z,12Z)/16:0/22:5(4Z,7Z,10Z,13Z,16Z)/22:5(7Z,10Z,13Z,16Z,19Z)) (SMP0079480, PW080496)

Organism: Bos taurus
Category: Metabolic

Description:
Cardiolipin (CL) is an important component of the inner mitochondrial membrane where it constitutes about 20% of the total lipid composition. It is essential for the optimal function of numerous enzymes that are involved in mitochondrial energy metabolism. (Wikipedia) Cardiolipin biosynthesis occurs mainly in the mitochondria, but there also exists an alternative synthesis route for CDP-diacylglycerol that takes place in the endoplasmic reticulum. This second route may supplement this pathway. All membrane-localized enzymes are coloured dark green in the image. First, dihydroxyacetone phosphate (or glycerone phosphate) from glycolysis is used by the cytosolic enzyme glycerol-3-phosphate dehydrogenase [NAD(+)] to synthesize sn-glycerol 3-phosphate. Second, the mitochondrial outer membrane enzyme glycerol-3-phosphate acyltransferase esterifies an acyl-group to the sn-1 position of sn-glycerol 3-phosphate to form 1-acyl-sn-glycerol 3-phosphate (lysophosphatidic acid or LPA). Third, the enzyme 1-acyl-sn-glycerol-3-phosphate acyltransferase converts LPA into phosphatidic acid (PA or 1,2-diacyl-sn-glycerol 3-phosphate) by esterifying an acyl-group to the sn-2 position of the glycerol backbone. PA is then transferred to the inner mitochondrial membrane to continue cardiolipin synthesis. Fourth, magnesium-dependent phosphatidate cytidylyltransferase catalyzes the conversion of PA into CDP-diacylglycerol. Fifth, CDP-diacylglycerol--glycerol-3-phosphate 3-phosphatidyltransferase synthesizes phosphatidylglycerophosphate (PGP). Sixth, phosphatidylglycerophosphatase and protein-tyrosine phosphatase dephosphorylates PGP to form phosphatidylglycerol (PG). Last, cardiolipin synthase catalyzes the synthesis of cardiolipin by transferring a phosphatidyl group from a second CDP-diacylglycerol to PG. It requires a divalent metal cation cofactor.

Steps:
1. NADH + Dihydroxyacetone phosphate + Hydrogen Ion => NAD + Glycerol 3-phosphate; catalyst: Glycerol-3-phosphate dehydrogenase [NAD(+)], cytoplasmic (GPD1)
2. Linoleoyl-CoA + Glycerol 3-phosphate => Coenzyme A + LPA(18:2(9Z,12Z)/0:0); catalyst: Dihydroxyacetone phosphate acyltransferase (GNPAT)
3. Palmityl-CoA + LPA(18:2(9Z,12Z)/0:0) => Coenzyme A + PA(18:2(9Z,12Z)/16:0); catalyst: 1-acyl-sn-glycerol-3-phosphate acyltransferase delta (AGPAT4)
4. Transport: PA(18:2(9Z,12Z)/16:0) [Mitochondrial Outer Membrane] => PA(18:2(9Z,12Z)/16:0) [Mitochondrial Inner Membrane]
5. Cytidine triphosphate + PA(18:2(9Z,12Z)/16:0) => CDP-DG(18:2(9Z,12Z)/16:0) + Pyrophosphate; catalyst: Phosphatidate cytidylyltransferase 2 (CDS2); EC 2.7.7.41
6. CDP-DG(18:2(9Z,12Z)/16:0) + Glycerol 3-phosphate => Cytidine monophosphate + PGP(18:2(9Z,12Z)/16:0); catalyst: CDP-diacylglycerol--glycerol-3-phosphate 3-phosphatidyltransferase, mitochondrial (PGS1); EC 2.7.8.5
7. Water + PGP(18:2(9Z,12Z)/16:0) => PG(18:2(9Z,12Z)/16:0) + Phosphate; catalyst: Protein tyrosine phosphatase, mitochondrial 1 (PTPMT1)
8. PG(18:2(9Z,12Z)/16:0) + CDP-DG(22:5(4Z,7Z,10Z,13Z,16Z)/22:5(7Z,10Z,13Z,16Z,19Z)) => Cytidine monophosphate + CL(18:2(9Z,12Z)/16:0/22:5(4Z,7Z,10Z,13Z,16Z)/22:5(7Z,10Z,13Z,16Z,19Z)); catalyst: CRLS1 protein (CRLS1)

Linked pathways:
Glycolysis via Dihydroxyacetone phosphate

Proteins:
Glycerol-3-phosphate dehydrogenase [NAD(+)], cytoplasmic (GPD1, Q5EA88); Phosphatidate cytidylyltransferase 2 (CDS2, A0JNC1); Dihydroxyacetone phosphate acyltransferase (GNPAT, A4IF87); CDP-diacylglycerol--glycerol-3-phosphate 3-phosphatidyltransferase, mitochondrial (PGS1, Q2KJ28); CRLS1 protein (CRLS1, A5PJS7); Protein tyrosine phosphatase, mitochondrial 1 (PTPMT1, Q2NKZ7); 1-acyl-sn-glycerol-3-phosphate acyltransferase delta (AGPAT4, Q5E9R2)

Metabolites:
CDP-DG(18:2(9Z,12Z)/16:0); CDP-DG(22:5(4Z,7Z,10Z,13Z,16Z)/22:5(7Z,10Z,13Z,16Z,19Z)); CL(18:2(9Z,12Z)/16:0/22:5(4Z,7Z,10Z,13Z,16Z)/22:5(7Z,10Z,13Z,16Z,19Z)); Coenzyme A; Cytidine monophosphate; Cytidine triphosphate; Dihydroxyacetone phosphate; Glycerol 3-phosphate; Hydrogen Ion; LPA(18:2(9Z,12Z)/0:0); Linoleoyl-CoA; NAD; NADH; PA(18:2(9Z,12Z)/16:0); PG(18:2(9Z,12Z)/16:0); PGP(18:2(9Z,12Z)/16:0); Palmityl-CoA; Phosphate; Pyrophosphate; Water